Metabolic pathways - Sphingomonas cannabina (part 7 of 7)
KEGG pathway scab01100
Organism: Sphingomonas cannabina (Prokaryotes > Bacteria > Alphaproteobacteria > Sphingomonas)
Derived from the reference map by orthology, which does not show that the pathway is active here.

[Further reactions]
- sn-Glycerol 3-phosphate <=> Glycerone phosphate. sn-Glycerol 3-phosphate + NADP+ <=> Glycerone phosphate + NADPH + H+ (R00844, EC 1.1.1.94). Catalysed by glycerol-3-phosphate dehydrogenase (NAD(P)+): LZK98_02835.
- sn-Glycerol 3-phosphate <=> Glycerol. ATP + Glycerol <=> ADP + sn-Glycerol 3-phosphate (R00847, EC 2.7.1.30). Catalysed by glycerol kinase: LZK98_12675.
- sn-Glycerol 3-phosphate <=> Glycerone phosphate. sn-Glycerol 3-phosphate + FAD <=> Glycerone phosphate + FADH2 (R00848, EC 1.1.5.3). Catalysed by glycerol-3-phosphate dehydrogenase: glpD (LZK98_02335).
- sn-Glycerol 3-phosphate <=> 1-Acyl-sn-glycerol 3-phosphate. Acyl phosphate + sn-Glycerol 3-phosphate <=> 1-Acyl-sn-glycerol 3-phosphate + Orthophosphate (R12241, EC 2.3.1.275). Catalysed by acyl phosphate:glycerol-3-phosphate acyltransferase: plsY (LZK98_04135).
- N-Acetyl-D-glucosamine 6-phosphate <=> D-Glucosamine 6-phosphate. N-Acetyl-D-glucosamine 6-phosphate + H2O <=> D-Glucosamine 6-phosphate + Acetate (R02059, EC 3.5.1.25). Catalysed by N-acetylglucosamine-6-phosphate deacetylase: nagA (LZK98_09560), nagA (LZK98_14755).
- N-Acetyl-D-glucosamine 6-phosphate <=> N-Acetylmuramic acid 6-phosphate. (R)-Lactate + N-Acetyl-D-glucosamine 6-phosphate <=> N-Acetylmuramic acid 6-phosphate + H2O (R08555, EC 4.2.1.126). Catalysed by N-acetylmuramic acid 6-phosphate etherase: LZK98_09565.
- 3-(Methylthio)propanoate <=> 1,2-Dihydroxy-5-(methylthio)pent-1-en-3-one. 1,2-Dihydroxy-5-(methylthio)pent-1-en-3-one + Oxygen <=> 3-(Methylthio)propanoate + Formate + CO (R07363, EC 1.13.11.53). Catalysed by 1,2-dihydroxy-3-keto-5-methylthiopentene dioxygenase: LZK98_09585.
- Phytic acid <=> D-myo-Inositol 1,2,4,5,6-pentakisphosphate. Phytic acid + H2O <=> D-myo-Inositol 1,2,4,5,6-pentakisphosphate + Orthophosphate (R03371, EC 3.1.3.8). Catalysed by 3-phytase: LZK98_03105.
- Lactosylceramide <=> Globotriaosylceramide. H2O + Globotriaosylceramide <=> D-Galactose + Lactosylceramide (R05961, EC 3.2.1.22). Catalysed by alpha-galactosidase: LZK98_08525, LZK98_16680.
- Globotriaosylceramide <=> Globoside. H2O + Globoside <=> N-Acetyl-D-galactosamine + Globotriaosylceramide (R05963, EC 3.2.1.52). Catalysed by hexosaminidase: LZK98_14700.
- GM3 <=> GM2. GM2 + H2O <=> GM3 + N-Acetyl-D-galactosamine (R06004, EC 3.2.1.52). Catalysed by hexosaminidase: LZK98_14700.
- 5-Dehydro-4-deoxy-D-glucuronate <=> (4S)-4,6-Dihydroxy-2,5-dioxohexanoate (R04383, EC 5.3.1.17). Catalysed by 4-deoxy-L-threo-5-hexosulose-uronate ketol-isomerase: kduI (LZK98_09855), kduI (LZK98_16905).
- CDP-diacylglycerol <=> Phosphatidylglycerophosphate. CDP-diacylglycerol + sn-Glycerol 3-phosphate <=> CMP + Phosphatidylglycerophosphate (R01801, EC 2.7.8.5). Catalysed by CDP-diacylglycerol---glycerol-3-phosphate 3-phosphatidyltransferase: pgsA (LZK98_07855).
- CDP-diacylglycerol + Phosphatidylglycerol <=> Cardiolipin. Phosphatidylglycerol + CDP-diacylglycerol <=> Cardiolipin + CMP (R02030, EC 2.7.8.41). Catalysed by cardiolipin synthase (CMP-forming): pgsA.
- D-Glucose 6-phosphate <=> D-Fructose 6-phosphate (R00771, EC 5.3.1.9). Catalysed by glucose-6-phosphate isomerase: pgi.
- D-Glucose 6-phosphate <=> 1D-myo-Inositol 3-phosphate (R07324, EC 5.5.1.4). Catalysed by myo-inositol-1-phosphate synthase: LZK98_15785, LZK98_18715.
- Lactosylceramide <=> Glucosylceramide. Lactosylceramide + H2O <=> Glucosylceramide + D-Galactose (R03355, EC 3.2.1.23). Catalysed by beta-galactosidase: LZK98_06760, LZK98_14690.
- Lactosylceramide sulfate <=> Gangliotriaosylceramide-II3 sulfate. Gangliotriaosylceramide-II3 sulfate + H2O <=> Lactosylceramide sulfate + N-Acetyl-D-galactosamine (R12963, EC 3.2.1.52). Catalysed by hexosaminidase: LZK98_14700.
- Glutathione <=> Cys-Gly. Glutathione + H2O <=> Cys-Gly + L-Glutamate (R00494, EC 3.4.19.13). Catalysed by gamma-glutamyltranspeptidase / glutathione hydrolase: ggt (LZK98_07800), LZK98_19315.
- Cys-Gly <=> Glycine + L-Cysteine. Cys-Gly + H2O <=> L-Cysteine + Glycine (R00899, EC 3.4.11.1, 3.4.11.2). Catalysed by leucyl aminopeptidase: LZK98_10545, LZK98_11170; aminopeptidase N: pepN (LZK98_03820).
- Glutathione <=> (5-L-Glutamyl)-L-amino acid. Glutathione + L-Amino acid <=> Cys-Gly + (5-L-Glutamyl)-L-amino acid (R01262, EC 2.3.2.2). Catalysed by gamma-glutamyltranspeptidase / glutathione hydrolase: ggt, LZK98_19315.
- Glutathione <=> R-S-Glutathione. RX + Glutathione <=> Halide + R-S-Glutathione (R03522, EC 2.5.1.18). Catalysed by glutathione S-transferase: LZK98_00095, LZK98_00635, LZK98_00815, LZK98_12435, LZK98_14435, LZK98_15140, LZK98_16510, LZK98_16750, LZK98_18050, LZK98_18530, LZK98_19100.
- R-S-Glutathione <=> R-S-Cysteinylglycine. R-S-Glutathione + H2O <=> R-S-Cysteinylglycine + L-Glutamate (R03916, EC 2.3.2.2). Catalysed by gamma-glutamyltranspeptidase / glutathione hydrolase: ggt, LZK98_19315.
- R-S-Cysteinylglycine <=> S-Substituted L-cysteine. R-S-Cysteinylglycine + H2O <=> S-Substituted L-cysteine + Glycine (R04951, EC 3.4.11.1, 3.4.11.2). Catalysed by leucyl aminopeptidase: LZK98_10545, LZK98_11170; aminopeptidase N: pepN.
- Glutathione disulfide <=> Glutathione. 2 Glutathione + NADP+ <=> Glutathione disulfide + NADPH + H+ (R00115, EC 1.8.1.7). Catalysed by glutathione reductase (NADPH): gor (LZK98_02360).
- Glutathione disulfide <=> Glutathione. Hydrogen peroxide + 2 Glutathione <=> Glutathione disulfide + 2 H2O (R00274, EC 1.11.1.9). Catalysed by glutathione peroxidase: LZK98_10925.
- Glutathione disulfide <=> Glutathione. 2 Glutathione + ROOH <=> Glutathione disulfide + H2O + ROH (R12578, EC 1.11.1.27). Catalysed by glutaredoxin/glutathione-dependent peroxiredoxin: LZK98_14510.
- L-Fucose <=> L-Fucono-1,5-lactone. L-Fucose + NAD+ <=> L-Fucono-1,5-lactone + NADH + H+ (R08926, EC 1.1.1.122). Catalysed by D-threo-aldose 1-dehydrogenase: LZK98_20175.
- L-Fucono-1,5-lactone <=> L-Fuconate. L-Fucono-1,5-lactone + H2O <=> L-Fuconate (R10689, EC 3.1.1.120). Catalysed by L-fucono-1,5-lactonase: LZK98_20180.
- Nitroalkane <=> Nitrite. Ethylnitronate + Oxygen + Reduced FMN <=> Acetaldehyde + Nitrite + FMN + H2O (R00025, EC 1.13.12.16). Catalysed by nitronate monooxygenase: LZK98_09040, LZK98_18815.
- 4-Hydroxy-2-oxoglutarate <=> Glyoxylate. 4-Hydroxy-2-oxoglutarate <=> Pyruvate + Glyoxylate (R00470, EC 4.1.3.42). Catalysed by 2-dehydro-3-deoxyphosphogluconate aldolase / (4S)-4-hydroxy-2-oxoglutarate aldolase: eda.
- L-Asparagine <=> L-Aspartate. L-Asparagine + H2O <=> L-Aspartate + Ammonia (R00485, EC 3.5.1.1). Catalysed by L-asparaginase / beta-aspartyl-peptidase: LZK98_05760.
- L-Asparagine <=> L-Aspartate. ATP + L-Aspartate + L-Glutamine + H2O <=> AMP + Diphosphate + L-Asparagine + L-Glutamate (R00578, EC 6.3.5.4). Catalysed by asparagine synthase (glutamine-hydrolysing): LZK98_10630.
- ITP <=> IMP. ITP + H2O <=> IMP + Diphosphate (R00720, EC 3.6.1.66). Catalysed by XTP/dITP diphosphohydrolase: rdgB; nucleoside triphosphate diphosphatase: mazG.
- ITP <=> IDP. ATP + IDP <=> ADP + ITP (R00722, EC 2.7.4.6). Catalysed by nucleoside-diphosphate kinase: ndk.
- Ethanol <=> Acetaldehyde. Ethanol + NADP+ <=> Acetaldehyde + NADPH + H+ (R00746, EC 1.1.1.2). Catalysed by alcohol dehydrogenase (NADP+): LZK98_02195.
- Ethanol <=> Acetaldehyde. Ethanol + NAD+ <=> Acetaldehyde + NADH + H+ (R00754, EC 1.1.1.1). Catalysed by S-(hydroxymethyl)glutathione dehydrogenase / alcohol dehydrogenase: LZK98_03850, LZK98_12735; alcohol dehydrogenase, propanol-preferring: LZK98_05120.
- Dolichyl phosphate D-mannose <=> GDP-mannose + Dolichyl phosphate. GDP-mannose + Dolichyl phosphate <=> GDP + Dolichyl phosphate D-mannose (R01009, EC 2.4.1.83). Catalysed by dolichol-phosphate mannosyltransferase: LZK98_01350.
- ADP-ribose <=> D-Ribose 5-phosphate. ADP-ribose + H2O <=> AMP + D-Ribose 5-phosphate (R01054, EC 3.6.1.13, 3.6.1.-). Catalysed by ADP-ribose diphosphatase: LZK98_02135.
- Acyl-[acyl-carrier protein] <=> trans-2,3-Dehydroacyl-[acyl-carrier protein]. Acyl-[acyl-carrier protein] + NADP+ <=> trans-2,3-Dehydroacyl-[acyl-carrier protein] + NADPH + H+ (R01404, EC 1.3.1.10). Catalysed by enoyl-[acyl-carrier protein] reductase I: fabI.
- 1,4-beta-D-Xylan <=> D-Xylose. D-Xylose + 1,4-beta-D-Xylan <=> 1,4-beta-D-Xylan + H2O (R01433, EC 3.2.1.37). Catalysed by xylan 1,4-beta-xylosidase: LZK98_05420, LZK98_14125, LZK98_14365.
- D-Xylose <=> D-Xylonolactone. D-Xylose + NAD+ <=> D-Xylonolactone + NADH + H+ (R01429, EC 1.1.1.175). Catalysed by D-xylose 1-dehydrogenase: LZK98_15035.
- D-Xylonolactone <=> D-Xylonate. D-Xylonolactone + H2O <=> D-Xylonate (R02427, EC 3.1.1.110). Catalysed by xylono-1,5-lactonase: LZK98_03555, LZK98_15040.
- D-Xylonate <=> 2-Dehydro-3-deoxy-D-xylonate. D-Xylonate <=> 2-Dehydro-3-deoxy-D-xylonate + H2O (R02429, EC 4.2.1.82). Catalysed by xylonate dehydratase: LZK98_09695, LZK98_13110, LZK98_19810.
- D-Xylose <=> D-Xylulose (R01432, EC 5.3.1.5). Catalysed by xylose isomerase: xylA.
- Cob(I)alamin <=> Cobamide coenzyme. ATP + Cob(I)alamin <=> Triphosphate + Cobamide coenzyme (R01492, EC 2.5.1.17). Catalysed by cob(I)alamin adenosyltransferase: LZK98_03985.
- Pyridoxal <=> Pyridoxamine. Pyridoxamine + H2O + Oxygen <=> Pyridoxal + Ammonia + Hydrogen peroxide (R01710, EC 1.4.3.5). Catalysed by pyridoxamine 5'-phosphate oxidase: pdxH.
- Pyridoxal <=> Pyridoxine. Pyridoxine + Oxygen <=> Pyridoxal + Hydrogen peroxide (R01711, EC 1.4.3.5). Catalysed by pyridoxamine 5'-phosphate oxidase: pdxH.
- (R)-S-Lactoylglutathione <=> (R)-Lactate. (R)-S-Lactoylglutathione + H2O <=> Glutathione + (R)-Lactate (R01736, EC 3.1.2.6). Catalysed by hydroxyacylglutathione hydrolase: LZK98_01650, gloB (LZK98_18810).
- 2-Keto-D-gluconic acid <=> D-Gluconic acid. D-Gluconic acid + FAD <=> 2-Keto-D-gluconic acid + FADH2 (R01741, EC 1.1.99.3). Catalysed by gluconate 2-dehydrogenase alpha chain: LZK98_13940.
- O-Acetyl-L-homoserine <=> L-Homoserine. Acetyl-CoA + L-Homoserine <=> CoA + O-Acetyl-L-homoserine (R01776, EC 2.3.1.31). Catalysed by homoserine O-acetyltransferase/O-succinyltransferase: LZK98_00475.
- D-Glucosamine <=> D-Glucosamine 6-phosphate. ATP + D-Glucosamine <=> ADP + D-Glucosamine 6-phosphate (R01961, EC 2.7.1.8). Catalysed by glucosamine kinase: LZK98_09555.
- Imidazole-4-acetaldehyde <=> Imidazole-4-acetate. Imidazole-4-acetaldehyde + NAD+ + H2O <=> Imidazole-4-acetate + NADH + H+ (R04065, EC 1.2.1.3). Catalysed by aldehyde dehydrogenase (NAD+): LZK98_07900.
- N-Methylhistamine <=> Methylimidazole acetaldehyde. N-Methylhistamine + H2O + Oxygen <=> Methylimidazole acetaldehyde + Ammonia + Hydrogen peroxide (R04674, EC 1.4.3.4). Catalysed by monoamine oxidase: LZK98_13620.
- Nicotinamide D-ribonucleotide <=> NAD+. NAD+ + H2O <=> AMP + Nicotinamide D-ribonucleotide (R00103, EC 3.6.1.22, 3.6.1.9). Catalysed by NAD+ diphosphatase: nudC; nucleoside triphosphate diphosphatase: mazG.
- Nicotinamide D-ribonucleotide <=> NAD+. ATP + Nicotinamide D-ribonucleotide <=> Diphosphate + NAD+ (R00137, EC 2.7.7.18). Catalysed by nicotinate-nucleotide adenylyltransferase: LZK98_20335.
- Nicotinamide D-ribonucleotide <=> Nicotinate D-ribonucleotide. Nicotinamide D-ribonucleotide + H2O <=> Nicotinate D-ribonucleotide + Ammonia (R02322, EC 3.5.1.42). Catalysed by nicotinamide-nucleotide amidase: LZK98_12180, LZK98_14295.
- L-Rhamnofuranose <=> L-Rhamnono-1,4-lactone. L-Rhamnofuranose + NAD+ <=> L-Rhamnono-1,4-lactone + NADH + H+ (R03942, EC 1.1.1.173). Catalysed by L-rhamnose 1-dehydrogenase: LZK98_19645.
- L-Rhamnonate <=> 2-Dehydro-3-deoxy-L-rhamnonate. L-Rhamnonate <=> 2-Dehydro-3-deoxy-L-rhamnonate + H2O (R03774, EC 4.2.1.90). Catalysed by L-rhamnonate dehydratase: rhmD (LZK98_19655).
- 2-Dehydro-3-deoxy-L-rhamnonate <=> 2,4-Diketo-3-deoxy-L-fuconate. 2-Dehydro-3-deoxy-L-rhamnonate + NAD+ <=> 2,4-Diketo-3-deoxy-L-fuconate + NADH + H+ (R11339, EC 1.1.1.401). Catalysed by 2-dehydro-3-deoxy-L-rhamnonate dehydrogenase (NAD+): LZK98_19665.
- Deoxycytidine <=> Deoxyuridine. Deoxycytidine + H2O <=> Deoxyuridine + Ammonia (R02485, EC 3.5.4.5). Catalysed by cytidine deaminase: LZK98_09190.
- Deoxyuridine <=> dUMP. ATP + Deoxyuridine <=> ADP + dUMP (R02099, EC 2.7.1.21). Catalysed by thymidine kinase: LZK98_01325.
- (R)-S-Lactoylglutathione <=> Methylglyoxal. (R)-S-Lactoylglutathione <=> Glutathione + Methylglyoxal (R02530, EC 4.4.1.5). Catalysed by lactoylglutathione lyase: LZK98_18820.
- beta-D-Fructose 6-phosphate <=> alpha-D-Glucose 6-phosphate. alpha-D-Glucose 6-phosphate <=> beta-D-Fructose 6-phosphate (R02740, EC 5.3.1.9). Catalysed by glucose-6-phosphate isomerase: pgi.
- 3-Oxoacyl-[acyl-carrier protein] <=> (3R)-3-Hydroxyacyl-[acyl-carrier protein]. (3R)-3-Hydroxyacyl-[acyl-carrier protein] + NADP+ <=> 3-Oxoacyl-[acyl-carrier protein] + NADPH + H+ (R02767, EC 1.1.1.100). Catalysed by 3-oxoacyl-[acyl-carrier protein] reductase: LZK98_10490, fabG, LZK98_13090, LZK98_19940.
- (3R)-3-Hydroxyacyl-[acyl-carrier protein] <=> trans-2,3-Dehydroacyl-[acyl-carrier protein]. (3R)-3-Hydroxyacyl-[acyl-carrier protein] <=> trans-2,3-Dehydroacyl-[acyl-carrier protein] + H2O (R10208, EC 4.2.1.59). Catalysed by 3-hydroxyacyl-[acyl-carrier-protein] dehydratase: fabZ.
- UDP-N-acetylmuramoyl-L-alanine <=> UDP-N-acetylmuramoyl-L-alanyl-D-glutamate. ATP + UDP-N-acetylmuramoyl-L-alanine + D-Glutamate <=> ADP + Orthophosphate + UDP-N-acetylmuramoyl-L-alanyl-D-glutamate (R02783, EC 6.3.2.9). Catalysed by UDP-N-acetylmuramoylalanine--D-glutamate ligase: murD (LZK98_08645).
- UDP-N-acetylmuramoyl-L-alanyl-gamma-D-glutamyl-L-lysine <=> UDPMurNAc(oyl-L-Ala-D-gamma-Glu-L-Lys-D-Ala-D-Ala). ATP + UDP-N-acetylmuramoyl-L-alanyl-gamma-D-glutamyl-L-lysine + D-Alanyl-D-alanine <=> ADP + Orthophosphate + UDPMurNAc(oyl-L-Ala-D-gamma-Glu-L-Lys-D-Ala-D-Ala) (R04573, EC 6.3.2.10). Catalysed by UDP-N-acetylmuramoyl-tripeptide--D-alanyl-D-alanine ligase: murF.
- UDPMurNAc(oyl-L-Ala-D-gamma-Glu-L-Lys-D-Ala-D-Ala) <=> MurAc(oyl-L-Ala-D-gamma-Glu-L-Lys-D-Ala-D-Ala)-diphospho-undecaprenol. UDPMurNAc(oyl-L-Ala-D-gamma-Glu-L-Lys-D-Ala-D-Ala) + di-trans,poly-cis-Undecaprenyl phosphate <=> UMP + MurAc(oyl-L-Ala-D-gamma-Glu-L-Lys-D-Ala-D-Ala)-diphospho-undecaprenol (R05629, EC 2.7.8.13). Catalysed by phospho-N-acetylmuramoyl-pentapeptide-transferase: mraY.
- MurAc(oyl-L-Ala-D-gamma-Glu-L-Lys-D-Ala-D-Ala)-diphospho-undecaprenol <=> Undecaprenyl-diphospho-N-acetylmuramoyl-(N-acetylglucosamine)-L-alanyl-gamma-D-glutamyl-L-lysyl-D-alanyl-D-alanine. MurAc(oyl-L-Ala-D-gamma-Glu-L-Lys-D-Ala-D-Ala)-diphospho-undecaprenol + UDP-N-acetyl-alpha-D-glucosamine <=> Undecaprenyl-diphospho-N-acetylmuramoyl-(N-acetylglucosamine)-L-alanyl-gamma-D-glutamyl-L-lysyl-D-alanyl-D-alanine + UDP (R05662, EC 2.4.1.227). Catalysed by UDP-N-acetylglucosamine--N-acetylmuramyl-(pentapeptide) pyrophosphoryl-undecaprenol N-acetylglucosamine transferase: murG.
- XTP <=> Xanthosine 5'-phosphate. XTP + H2O <=> Xanthosine 5'-phosphate + Diphosphate (R02720, EC 3.6.1.66). Catalysed by XTP/dITP diphosphohydrolase: rdgB.
- 5-Hydroxyindoleacetaldehyde <=> Serotonin. Serotonin + H2O + Oxygen <=> 5-Hydroxyindoleacetaldehyde + Ammonia + Hydrogen peroxide (R02908, EC 1.4.3.4). Catalysed by monoamine oxidase: LZK98_13620.
- Pantetheine <=> Pantetheine 4'-phosphate. ATP + Pantetheine <=> ADP + Pantetheine 4'-phosphate (R02971, EC 2.7.1.33). Catalysed by type III pantothenate kinase: LZK98_12475.
- UDP-N-acetylmuramoyl-L-alanine <=> UDP-N-acetylmuramate. ATP + UDP-N-acetylmuramate + L-Alanine <=> ADP + Orthophosphate + UDP-N-acetylmuramoyl-L-alanine (R03193, EC 6.3.2.8). Catalysed by UDP-N-acetylmuramate--alanine ligase: murC (LZK98_08660).
- 4-Trimethylammoniobutanal <=> 4-Trimethylammoniobutanoate. 4-Trimethylammoniobutanal + NAD+ + H2O <=> 4-Trimethylammoniobutanoate + NADH + H+ (R03283, EC 1.2.1.3). Catalysed by aldehyde dehydrogenase (NAD+): LZK98_07900.
- Carbamate <=> Carbamoyl phosphate. ATP + Carbamate <=> ADP + Carbamoyl phosphate (R01395, EC 6.3.5.5). Catalysed by carbamoyl-phosphate synthase large subunit: carB; carbamoyl-phosphate synthase small subunit: carA.
- D-Allose 6-phosphate <=> D-Allulose 6-phosphate (R09030, EC 5.3.1.6). Catalysed by ribose 5-phosphate isomerase B: rpiB.
- L-Selenocysteine <=> L-Alanine + Hydrogen selenide. L-Selenocysteine + Reduced acceptor <=> Hydrogen selenide + L-Alanine + Acceptor (R03599, EC 4.4.1.16). Catalysed by cysteine desulfurase / selenocysteine lyase: LZK98_19275.
- 2-Dehydro-3-deoxy-L-fuconate <=> L-Fuconate. L-Fuconate <=> 2-Dehydro-3-deoxy-L-fuconate + H2O (R03688, EC 4.2.1.68). Catalysed by L-fuconate dehydratase: LZK98_06860.
- Aminoacetone <=> Methylglyoxal. Aminoacetone + H2O + Oxygen <=> Methylglyoxal + Ammonia + Hydrogen peroxide (R02529, EC 1.4.3.4). Catalysed by monoamine oxidase: LZK98_13620.
- Phylloquinone <=> Phylloquinol. Phylloquinone + NADH + H+ <=> Phylloquinol + NAD+ (R03816, EC 1.6.5.2). Catalysed by NAD(P)H dehydrogenase (quinone): wrbA; NAD(P)H dehydrogenase (quinone): LZK98_06410.
- Glutaminyl-tRNA <=> L-Glutamyl-tRNA(Gln). Glutaminyl-tRNA + L-Glutamate + Orthophosphate + ADP <=> L-Glutamyl-tRNA(Gln) + L-Glutamine + ATP + H2O (R03905, EC 6.3.5.7). Catalysed by aspartyl-tRNA(Asn)/glutamyl-tRNA(Gln) amidotransferase subunit A: gatA (LZK98_13240); aspartyl-tRNA(Asn)/glutamyl-tRNA(Gln) amidotransferase subunit B: gatB (LZK98_13225); aspartyl-tRNA(Asn)/glutamyl-tRNA(Gln) amidotransferase subunit C: gatC (LZK98_13245).
- 3-Hydroxyisovaleryl-CoA <=> 3-Methylcrotonyl-CoA. 3-Hydroxyisovaleryl-CoA <=> 3-Methylcrotonyl-CoA + H2O (R04137, EC 4.2.1.17). Catalysed by enoyl-CoA hydratase: LZK98_18360.
- Globoside <=> alpha-D-Galactosyl-(1->4)-beta-D-galactosyl-(1->4)-beta-D-glucosyl-(1<->1)-ceramide. alpha-D-Galactosyl-(1->4)-beta-D-galactosyl-(1->4)-beta-D-glucosyl-(1<->1)-ceramide + N-Acetyl-D-galactosamine <=> Globoside + H2O (R04184, EC 3.2.1.52). Catalysed by hexosaminidase: LZK98_14700.
- alpha-D-Galactosyl-(1->4)-beta-D-galactosyl-(1->4)-beta-D-glucosyl-(1<->1)-ceramide <=> Lactosylceramide. alpha-D-Galactosyl-(1->4)-beta-D-galactosyl-(1->4)-beta-D-glucosyl-(1<->1)-ceramide + H2O <=> D-Galactose + Lactosylceramide (R03618, EC 3.2.1.22). Catalysed by alpha-galactosidase: LZK98_08525, LZK98_16680.
- (2S,3S)-3-Hydroxy-2-methylbutanoyl-CoA <=> 2-Methylbut-2-enoyl-CoA. (2S,3S)-3-Hydroxy-2-methylbutanoyl-CoA <=> 2-Methylbut-2-enoyl-CoA + H2O (R04204, EC 4.2.1.17). Catalysed by enoyl-CoA hydratase: LZK98_18360.
- 2-Methylbut-2-enoyl-CoA <=> (S)-2-Methylbutanoyl-CoA. (S)-2-Methylbutanoyl-CoA + Acceptor <=> 2-Methylbut-2-enoyl-CoA + Reduced acceptor (R03172, EC 1.3.8.7). Catalysed by acyl-CoA dehydrogenase: LZK98_12700, LZK98_12740.
- N-Acetyl-D-galactosaminyl-(N-acetylneuraminyl)-D-galactosyl-D-glucosylceramide <=> GM3. N-Acetyl-D-galactosaminyl-(N-acetylneuraminyl)-D-galactosyl-D-glucosylceramide + H2O <=> GM3 + N-Acetyl-D-galactosamine (R04586, EC 3.2.1.52). Catalysed by hexosaminidase: LZK98_14700.
- Phenylpropanoate <=> cis-3-(Carboxy-ethyl)-3,5-cyclo-hexadiene-1,2-diol. Phenylpropanoate + Oxygen + NADH + H+ <=> cis-3-(Carboxy-ethyl)-3,5-cyclo-hexadiene-1,2-diol + NAD+ (R06782, EC 1.14.12.19). Catalysed by 3-phenylpropionate/trans-cinnamate dioxygenase ferredoxin reductase component: LZK98_07840.
- 5-Hydroxyindoleacetaldehyde <=> 5-Hydroxyindoleacetate. 5-Hydroxyindoleacetaldehyde + NAD+ + H2O <=> 5-Hydroxyindoleacetate + H+ + NADH (R04903, EC 1.2.1.3). Catalysed by aldehyde dehydrogenase (NAD+): LZK98_07900.
- 5-Hydroxykynurenamine <=> 4,6-Dihydroxyquinoline. 5-Hydroxykynurenamine + H2O + Oxygen <=> 4,6-Dihydroxyquinoline + Ammonia + Hydrogen peroxide + H2O (R04908, EC 1.4.3.4). Catalysed by monoamine oxidase: LZK98_13620.
- L-Selenocystathionine <=> Selenohomocysteine. L-Selenocystathionine + H2O <=> Selenohomocysteine + Ammonia + Pyruvate (R04941, EC 4.4.1.13). Catalysed by cysteine-S-conjugate beta-lyase: metC.
- Selenohomocysteine <=> L-Selenomethionine. Selenohomocysteine + 5-Methyltetrahydropteroyltri-L-glutamate <=> L-Selenomethionine + Tetrahydropteroyltri-L-glutamate (R09365, EC 2.1.1.13, 2.1.1.14). Catalysed by 5-methyltetrahydrofolate--homocysteine methyltransferase: LZK98_06395, metH; 5-methyltetrahydropteroyltriglutamate--homocysteine methyltransferase: metE.
- L-Selenomethionine <=> Methaneselenol. L-Selenomethionine + H2O <=> Methaneselenol + Ammonia + 2-Oxobutanoate (R04770, EC 4.4.1.11). Catalysed by methionine-gamma-lyase: LZK98_19495.
- L-Selenomethionine <=> Selenomethionyl-tRNA(Met). ATP + L-Selenomethionine + tRNA(Met) <=> AMP + Diphosphate + Selenomethionyl-tRNA(Met) (R04773, EC 6.1.1.10). Catalysed by methionyl-tRNA synthetase: metG (LZK98_12260).
- GA2 <=> Lactosylceramide. GA2 + H2O <=> Lactosylceramide + N-Acetyl-D-galactosamine (R03492, EC 3.2.1.52). Catalysed by hexosaminidase: LZK98_14700.
- trans-3-Chloroacrylic acid <=> trans-3-Chloroallyl aldehyde. trans-3-Chloroallyl aldehyde + H2O <=> trans-3-Chloroacrylic acid + 2 H+ (R05237, EC 1.2.1.3). Catalysed by aldehyde dehydrogenase (NAD+): LZK98_07900.
- trans-3-Chloroallyl aldehyde <=> trans-3-Chloro-2-propene-1-ol. trans-3-Chloro-2-propene-1-ol + NAD+ <=> trans-3-Chloroallyl aldehyde + NADH + H+ (R05233, EC 1.1.1.1). Catalysed by S-(hydroxymethyl)glutathione dehydrogenase / alcohol dehydrogenase: LZK98_03850, LZK98_12735; alcohol dehydrogenase, propanol-preferring: LZK98_05120.
- cis-3-Chloroacrylic acid <=> cis-3-Chloroallyl aldehyde. cis-3-Chloroallyl aldehyde + H2O <=> cis-3-Chloroacrylic acid + 2 H+ (R05238, EC 1.2.1.3). Catalysed by aldehyde dehydrogenase (NAD+): LZK98_07900.
- cis-3-Chloroallyl aldehyde <=> cis-3-Chloro-2-propene-1-ol. cis-3-Chloro-2-propene-1-ol + NAD+ <=> cis-3-Chloroallyl aldehyde + NADH + H+ (R05234, EC 1.1.1.1). Catalysed by S-(hydroxymethyl)glutathione dehydrogenase / alcohol dehydrogenase: LZK98_03850, LZK98_12735; alcohol dehydrogenase, propanol-preferring: LZK98_05120.
- Chloroacetic acid <=> Chloroacetaldehyde. Chloroacetaldehyde + NAD+ + H2O <=> Chloroacetic acid + NADH + H+ (R05286, EC 1.2.1.3). Catalysed by aldehyde dehydrogenase (NAD+): LZK98_07900.
- Adipyl-CoA <=> 5-Carboxy-2-pentenoyl-CoA. Adipyl-CoA + FAD <=> 5-Carboxy-2-pentenoyl-CoA + FADH2 (R06943, EC 1.3.99.-). Catalysed by acyl-CoA dehydrogenase: LZK98_19005.
- cis-2-Chloro-4-carboxymethylenebut-2-en-1,4-olide <=> 2-Chloromaleylacetate. cis-2-Chloro-4-carboxymethylenebut-2-en-1,4-olide + H2O <=> 2-Chloromaleylacetate (R05511, EC 3.1.1.45). Catalysed by carboxymethylenebutenolidase: LZK98_01820, LZK98_07105, LZK98_18535.
- L-Allothreonine <=> Glycine. L-Allothreonine <=> Glycine + Acetaldehyde (R06171, EC 4.1.2.48). Catalysed by threonine aldolase: LZK98_03935.
- 4-Fluoromuconolactone <=> 2-Maleylacetate. 4-Fluoromuconolactone + H2O <=> 2-Maleylacetate + Hydrofluoric acid (R08121, EC 3.1.1.45). Catalysed by carboxymethylenebutenolidase: LZK98_01820, LZK98_07105, LZK98_18535.
- Linamarin <=> Acetone cyanohydrin. Linamarin + H2O <=> Acetone cyanohydrin + beta-D-Glucose (R10040, EC 3.2.1.21). Catalysed by beta-glucosidase: LZK98_03830, LZK98_13855, LZK98_14205, LZK98_14710, LZK98_15060, LZK98_15065, LZK98_16945.
- 2-Dehydro-3-deoxy-L-fuconate <=> 2,4-Diketo-3-deoxy-L-fuconate. 2-Dehydro-3-deoxy-L-fuconate + NAD+ <=> 2,4-Diketo-3-deoxy-L-fuconate + NADH + H+ (R10690, EC 1.1.1.434). Catalysed by 2-dehydro-3-deoxy-L-fuconate 4-dehydrogenase: LZK98_19635.
- L-Rhamnose <=> L-Rhamnono-1,4-lactone. L-Rhamnose + NADP+ <=> L-Rhamnono-1,4-lactone + NADPH + H+ (R10788, EC 1.1.1.377, 1.1.1.378). Catalysed by L-rhamnose 1-dehydrogenase: LZK98_19645.
- (S)-2-Aminobutanoate <=> 2-Oxobutanoate. (S)-2-Aminobutanoate + 2-Oxoglutarate <=> 2-Oxobutanoate + L-Glutamate (R10991, EC 2.6.1.42). Catalysed by branched-chain amino acid aminotransferase: LZK98_17025.
- (S)-2-Aminobutanoate <=> gamma-L-Glutamyl-L-2-aminobutyrate. ATP + L-Glutamate + (S)-2-Aminobutanoate <=> ADP + Orthophosphate + gamma-L-Glutamyl-L-2-aminobutyrate (R10993, EC 6.3.2.2). Catalysed by glutamate---cysteine ligase: LZK98_05830.
- gamma-L-Glutamyl-L-2-aminobutyrate <=> Ophthalmate. ATP + gamma-L-Glutamyl-L-2-aminobutyrate + Glycine <=> ADP + Orthophosphate + Ophthalmate (R10994, EC 6.3.2.3). Catalysed by glutathione synthase: gshB.
- L-Rhamnose <=> L-Rhamnono-1,4-lactone. L-Rhamnose + NAD+ <=> L-Rhamnono-1,4-lactone + NADH + H+ (R10995, EC 1.1.1.378). Catalysed by L-rhamnose 1-dehydrogenase: LZK98_19645.
- Acyl-[acyl-carrier protein] <=> Acyl phosphate. Acyl-[acyl-carrier protein] + Orthophosphate <=> Acyl phosphate + Acyl-carrier protein (R12240, EC 2.3.1.274). Catalysed by phosphate acyltransferase: plsX (LZK98_01635).
- Daidzin <=> Daidzein. Daidzin + H2O <=> Daidzein + beta-D-Glucose (R13051, EC 3.2.1.21). Catalysed by beta-glucosidase: LZK98_03830, LZK98_13855, LZK98_14205, LZK98_14710, LZK98_15060, LZK98_15065, LZK98_16945.
- D-Cysteate <=> Pyruvate. D-Cysteate + H2O <=> Pyruvate + HSO3- + Ammonia (R13759). Catalysed by L-cysteate sulfo-lyase: LZK98_05645.
- Acyl-[acyl-carrier protein] + Malonyl-[acyl-carrier protein] <=> 3-Oxoacyl-[acyl-carrier protein] + CO2 + Acyl-carrier protein (R02768, EC 2.3.1.179). Catalysed by 3-oxoacyl-[acyl-carrier-protein] synthase II: fabF.

[Other genes on the map]
- petA (LZK98_04435): ubiquinol-cytochrome c reductase iron-sulfur subunit [K00411; EC 7.1.1.8]
- LZK98_04440: cytochrome b N-terminal domain-containing protein [K00412]
- LZK98_04445: cytochrome c1 [K00413]
- cydX (LZK98_04980): cytochrome bd-I oxidase subunit CydX [K00424; EC 7.1.1.7]
- LZK98_16240: F0F1 ATP synthase subunit A [K02108]
- LZK98_16225: F0F1 ATP synthase subunit B [K02109]
- LZK98_16230: ATPase [K02109]
- LZK98_16235: F0F1 ATP synthase subunit C [K02110]
- atpA (LZK98_07120): F0F1 ATP synthase subunit alpha [K02111; EC 7.1.2.2, 7.2.2.1]
- atpD (LZK98_07130): F0F1 ATP synthase subunit beta [K02112; EC 7.1.2.2, 7.2.2.1]
- LZK98_07115: F0F1 ATP synthase subunit delta [K02113]
- LZK98_07135: ATP synthase F1 subunit epsilon [K02114]
- LZK98_07125: F0F1 ATP synthase subunit gamma [K02115]
- LZK98_03700: cytochrome c oxidase assembly protein [K02258]
- ctaD (LZK98_03735): cytochrome c oxidase subunit I [K02274; EC 7.1.1.9]
- ctaD (LZK98_17570): cytochrome c oxidase subunit I [K02274; EC 7.1.1.9]
- coxB (LZK98_03740): cytochrome c oxidase subunit II [K02275; EC 7.1.1.9]
- LZK98_17575: c-type cytochrome [K02275; EC 7.1.1.9]
- LZK98_03695: cytochrome c oxidase subunit 3 [K02276; EC 7.1.1.9]
- cyoC (LZK98_14875): cytochrome o ubiquinol oxidase subunit III [K02299]
- cyoD (LZK98_14870): cytochrome o ubiquinol oxidase subunit IV [K02300]
- mtgA (LZK98_10730): monofunctional biosynthetic peptidoglycan transglycosylase [K03814; EC 2.4.99.28]
- LZK98_00035: PBP1A family penicillin-binding protein [K05366; EC 2.4.99.28, 3.4.16.4]
- pbpC (LZK98_02945): penicillin-binding protein 1C [K05367; EC 2.4.99.28]
- mrdA (LZK98_13830): penicillin-binding protein 2 [K05515; EC 3.4.16.4]
- LZK98_12275: D-alanyl-D-alanine carboxypeptidase [K07258; EC 3.4.16.4]
- LZK98_07320: c-type cytochrome [K08738]
- LZK98_13935: cytochrome c family protein [K08738]

[Modules complete in this genome]
- Valine/isoleucine biosynthesis, pyruvate => valine / 2-oxobutanoate => isoleucine (M00019)
- Serine biosynthesis, glycerate-3P => serine (M00020)
- Cysteine biosynthesis, serine => cysteine (M00021)
- Shikimate pathway, phosphoenolpyruvate + erythrose-4P => chorismate (M00022)
- Tryptophan biosynthesis, chorismate => tryptophan (M00023)
- Tetrahydrofolate biosynthesis, GTP => THF (M00126)
- Histidine biosynthesis, PRPP => histidine (M00026)
- Ornithine biosynthesis, glutamate => ornithine (M00028)
- De novo purine biosynthesis, PRPP + glutamine => IMP (M00048)
- Adenine ribonucleotide biosynthesis, IMP => ADP,ATP (M00049)
- Guanine ribonucleotide biosynthesis, IMP => GDP,GTP (M00050)
- Pyrimidine ribonucleotide biosynthesis, UMP => UDP/UTP,CDP/CTP (M00052)
- Deoxyribonucleotide biosynthesis, ADP/GDP/CDP/UDP => dATP/dGTP/dCTP/dUTP (M00053)
- beta-Oxidation, acyl-CoA synthesis (M00086)
- Glucuronate degradation, glucuronate => pyruvate + glyceraldehyde-3P (M00061)
- Cytochrome bd ubiquinol oxidase (M00153)
- Histidine degradation, histidine => N-formiminoglutamate => glutamate (M00045)
- NADH:quinone oxidoreductase, prokaryotes (M00144)
- Succinate dehydrogenase, prokaryotes (M00149)
- Citrate cycle, first carbon oxidation, oxaloacetate => 2-oxoglutarate (M00010)
- Citrate cycle, second carbon oxidation, 2-oxoglutarate => oxaloacetate (M00011)
- Glyoxylate cycle (M00012)
- Glycolysis, core module involving three-carbon compounds (M00002)
- Gluconeogenesis, oxaloacetate => fructose-6P (M00003)
- PRPP biosynthesis, ribose-5P => PRPP (M00005)
- NAD biosynthesis, aspartate => quinolinate => NAD (M00115)
- Glutathione biosynthesis, glutamate => glutathione (M00118)
- Pentose phosphate pathway, non-oxidative phase, fructose-6P => ribose-5P (M00007)
- Entner-Doudoroff pathway, glucose-6P => glyceraldehyde-3P + pyruvate (M00008)
- Citrate cycle (TCA cycle, Krebs cycle) (M00009)
- Threonine biosynthesis, aspartate => homoserine => threonine (M00018)
- Coenzyme A biosynthesis, pantothenate => CoA (M00120)
- Biotin biosynthesis, pimeloyl-ACP/CoA => biotin (M00123)
- Propanoyl-CoA metabolism, propanoyl-CoA => succinyl-CoA (M00741)
- Cytochrome bc1 complex respiratory unit (M00151)
- Cytochrome c oxidase, prokaryotes (M00155)
- Glycine cleavage system (M00621)
- Cytochrome o ubiquinol oxidase (M00417)
- Assimilatory nitrate reduction, nitrate => ammonia (M00531)
- Isoleucine biosynthesis, threonine => 2-oxobutanoate => isoleucine (M00570)
- F-type ATPase, prokaryotes and chloroplasts (M00157)
- Leucine biosynthesis, 2-oxoisovalerate => 2-oxoisocaproate (M00432)
- Fatty acid biosynthesis, initiation (M00082)
- Fatty acid biosynthesis, elongation (M00083)
- CAM (Crassulacean acid metabolism), dark (M00168)
- Pyruvate oxidation, pyruvate => acetyl-CoA (M00307)
- beta-Oxidation (M00087)
- Phosphatidylethanolamine (PE) biosynthesis, PA => PS => PE (M00093)
- CAM (Crassulacean acid metabolism), light (M00169)
- Arginine biosynthesis, ornithine => arginine (M00844)
- Lipoic acid biosynthesis, plants and bacteria, octanoyl-ACP => dihydrolipoyl-E2/H (M00881)
- Molybdenum cofactor biosynthesis, GTP => molybdenum cofactor (M00880)
- Pyrimidine deoxyribonucleotide biosynthesis, UDP => dTTP (M00938)
- UDP-L-FucNAc biosynthesis, UDP-GlcNAc => UDP-L-FucNAc (M00923)
- Proline degradation, proline => glutamate (M00970)
- UDP-GlcNAc biosynthesis, prokaryotes, Fru-6P => UDP-GlcNAc (M00909)
- UDP-MurNAc biosynthesis, Fru-6P => UDP-MurNAc (M00995)
- UDP-GlcA/GalA biosynthesis, UDP-Glc => UDP-GlcA => UDP-GalA (M00999)
- UDP-ManNAcA biosynthesis, UDP-GlcNAc => UDP-ManNAcA (M01014)
- GDP-Man biosynthesis, Fru-6P => GDP-Man (M01000)

[Related pathways]
- Glycolysis / Gluconeogenesis; Citrate cycle (TCA cycle); Pentose phosphate pathway; Pentose and glucuronate interconversions; Fructose and mannose metabolism; Galactose metabolism; Ascorbate and aldarate metabolism; Fatty acid biosynthesis; Fatty acid degradation; Ubiquinone and other terpenoid-quinone biosynthesis; Oxidative phosphorylation; Arginine biosynthesis; Purine metabolism; Pyrimidine metabolism; Alanine, aspartate and glutamate metabolism; Glycine, serine and threonine metabolism; Monobactam biosynthesis; Cysteine and methionine metabolism; Valine, leucine and isoleucine degradation; Valine, leucine and isoleucine biosynthesis; Lysine biosynthesis; Lysine degradation; Arginine and proline metabolism; Carbapenem biosynthesis; Histidine metabolism; Tyrosine metabolism; Phenylalanine metabolism; Chlorocyclohexane and chlorobenzene degradation; Benzoate degradation; Fluorobenzoate degradation; Tryptophan metabolism; Phenylalanine, tyrosine and tryptophan biosynthesis; Novobiocin biosynthesis; beta-Alanine metabolism; Taurine and hypotaurine metabolism; Selenocompound metabolism; Cyanoamino acid metabolism; D-Amino acid metabolism; Glutathione metabolism; Starch and sucrose metabolism; Other glycan degradation; Amino sugar and nucleotide sugar metabolism; Streptomycin biosynthesis; Polyketide sugar unit biosynthesis; Acarbose and validamycin biosynthesis; O-Antigen nucleotide sugar biosynthesis; Exopolysaccharide biosynthesis; Peptidoglycan biosynthesis; Teichoic acid biosynthesis; Glycerolipid metabolism; Inositol phosphate metabolism; Glycerophospholipid metabolism; Sphingolipid metabolism; Pyruvate metabolism; Dioxin degradation; Xylene degradation; Toluene degradation; Chloroalkane and chloroalkene degradation; Naphthalene degradation; Aminobenzoate degradation; Glyoxylate and dicarboxylate metabolism; Propanoate metabolism; Styrene degradation; Butanoate metabolism; C5-Branched dibasic acid metabolism; One carbon pool by folate; Methane metabolism; Carbon fixation by Calvin cycle; Other carbon fixation pathways; Thiamine metabolism; Riboflavin metabolism; Vitamin B6 metabolism; Nicotinate and nicotinamide metabolism; Pantothenate and CoA biosynthesis; Biotin metabolism; Lipoic acid metabolism; Folate biosynthesis; Porphyrin metabolism; Terpenoid backbone biosynthesis; Carotenoid biosynthesis; Pinene, camphor and geraniol degradation; Nitrogen metabolism; Sulfur metabolism; Caprolactam degradation; Degradation of flavonoids; Biosynthesis of various plant secondary metabolites; Biosynthesis of unsaturated fatty acids
